Retinol metabolism in Lactobacillus taiwanensis
Subsystem of Lactobacillus taiwanensis strain 111w (Tjmoutinho/Lactobacillus), a genome-scale metabolic model of Lactobacillus taiwanensis. It holds 4 reactions and 4 genes.
The model file names no subsystems; reactions are grouped by the subsystem or pathway that their identifiers have in BiGG, VMH, KEGG or MetaCyc, so a group may be only a fragment of its pathway.

1. Palmitoyl-CoA:retinol O-acyltransferase, EC 2.3.1.76
   Palmitoyl-CoA + Retinol <=> CoA + Retinol palmitate  (cytosol)
   Genes: 508451_._13_._peg_._1826

2. Acyl-CoA:retinol O-acyltransferase, EC 2.3.1.76
   Retinol + Acyl-CoA <=> CoA + H+ + Retinyl ester  (cytosol)
   Genes: 508451_._13_._peg_._1826

3. Retinol:NAD+ oxidoreductase, EC 1.1.1.1, 1.1.1.105
   NAD + Retinol <=> NADH + H+ + Retinal  (cytosol)
   Genes: 508451_._13_._peg_._1196 or 508451_._13_._peg_._1871 or 508451_._13_._peg_._359

4. Palmitoyl-CoA:retinol O-acyltransferase, EC 2.3.1.76
   Palmitoyl-CoA + 11-cis-Retinol <=> CoA + 11-cis-Retinyl palmitate  (cytosol)
   Genes: 508451_._13_._peg_._1826

Genes: 508451_._13_._peg_._1826, 508451_._13_._peg_._1196, 508451_._13_._peg_._1871, 508451_._13_._peg_._359